Glycerophospholipid metabolism in an organism or community that the file does not name
Subsystem of bin20.fa_assembly.RAST.mdl (vicru93/Community-scale-metabolic-modelling-in-AD), a genome-scale metabolic model of an organism or community that the file does not name. It holds 20 reactions and 18 genes.
The model file names no subsystems; reactions are grouped by the subsystem or pathway that their identifiers have in BiGG, VMH, KEGG or MetaCyc, so a group may be only a fragment of its pathway.

- 2 H+ + phosphatidylserine ditetradecanoyl → CO2 + phosphatidylethanolamine ditetradecanoyl in the cytosol. Phosphatidylserine decarboxylase (n-C14:0) (EC 4.1.1.65), encoded by bin20.fa_assembly.RAST.CDS.2052.
- 2 H+ + phosphatidylserine dioctadecanoyl → CO2 + phosphatidylethanolamine dioctadecanoyl in the cytosol. Phosphatidylserine decarboxylase (n-C18:0) (EC 4.1.1.65), encoded by bin20.fa_assembly.RAST.CDS.2052.
- H2O + Phosphatidylglycerophosphate dihexadec-9-enoyl → Phosphate + H+ + Phosphatidylglycerol dihexadec-9-enoyl in the cytosol. phosphatidylglycerol phosphate phosphatase (n-C16:1) (EC 3.1.3.27), encoded by bin20.fa_assembly.RAST.CDS.4051 and bin20.fa_assembly.RAST.CDS.4051_mRNA.
- 2 H+ + phosphatidylserine didodecanoyl → CO2 + phosphatidylethanolamine didodecanoyl in the cytosol. Phosphatidylserine decarboxylase (n-C12:0) (EC 4.1.1.65), encoded by bin20.fa_assembly.RAST.CDS.2052.
- 2 H+ + phosphatidylserine dihexadec-9-enoyl → CO2 + phosphatidylethanolamine dihexadec-9enoyl in the cytosol. Phosphatidylserine decarboxylase (n-C16:1) (EC 4.1.1.65), encoded by bin20.fa_assembly.RAST.CDS.2052.
- H2O + Phosphatidylglycerophosphate dioctadecanoyl → Phosphate + H+ + Phosphatidylglycerol dioctadecanoyl in the cytosol. phosphatidylglycerol phosphate phosphatase (n-C18:0) (EC 3.1.3.27), encoded by bin20.fa_assembly.RAST.CDS.4051 and bin20.fa_assembly.RAST.CDS.4051_mRNA.
- H2O + Phosphatidylglycerophosphate ditetradec-7-enoyl → Phosphate + H+ + Phosphatidylglycerol ditetradec-7-enoyl in the cytosol. phosphatidylglycerol phosphate phosphatase (n-C14:1) (EC 3.1.3.27), encoded by bin20.fa_assembly.RAST.CDS.4051 and bin20.fa_assembly.RAST.CDS.4051_mRNA.
- 2 H+ + phosphatidylserine dihexadecanoyl → CO2 + phosphatidylethanolamine dihexadecanoyl in the cytosol. Phosphatidylserine decarboxylase (n-C16:0) (EC 4.1.1.65), encoded by bin20.fa_assembly.RAST.CDS.2052.
- H2O + Phosphatidylglycerophosphate ditetradecanoyl → Phosphate + H+ + Phosphatidylglycerol ditetradecanoyl in the cytosol. phosphatidylglycerol phosphate phosphatase (n-C14:0) (EC 3.1.3.27), encoded by bin20.fa_assembly.RAST.CDS.4051 and bin20.fa_assembly.RAST.CDS.4051_mRNA.
- H2O + Phosphatidylglycerophosphate didodecanoyl → Phosphate + H+ + Phosphatidylglycerol didodecanoyl in the cytosol. phosphatidylglycerol phosphate phosphatase (n-C14:0) (EC 3.1.3.27), encoded by bin20.fa_assembly.RAST.CDS.4051 and bin20.fa_assembly.RAST.CDS.4051_mRNA.
- 2 H+ + phosphatidylserine ditetradec-7-enoyl → CO2 + phosphatidylethanolamine ditetradec-7-enoyl in the cytosol. Phosphatidylserine decarboxylase (n-C14:1) (EC 4.1.1.65), encoded by bin20.fa_assembly.RAST.CDS.2052.
- 2 H+ + phosphatidylserine dioctadec-11-enoyl → CO2 + phosphatidylethanolamine dioctadec-11-enoyl in the cytosol. Phosphatidylserine decarboxylase (n-C18:1) (EC 4.1.1.65), encoded by bin20.fa_assembly.RAST.CDS.2052.
- H2O + Phosphatidylglycerophosphate dihexadecanoyl → Phosphate + H+ + Phosphatidylglycerol dihexadecanoyl in the cytosol. phosphatidylglycerol phosphate phosphatase (n-C16:0) (EC 3.1.3.27), encoded by bin20.fa_assembly.RAST.CDS.4051 and bin20.fa_assembly.RAST.CDS.4051_mRNA.
- H2O + Phosphatidylglycerophosphate dioctadec-11-enoyl → Phosphate + H+ + Phosphatidylglycerol dioctadec-11-enoyl in the cytosol. phosphatidylglycerol phosphate phosphatase (n-C18:1) (EC 3.1.3.27), encoded by bin20.fa_assembly.RAST.CDS.4051 and bin20.fa_assembly.RAST.CDS.4051_mRNA.
- NADH + H+ + Acetol ⇌ NAD + (R)-1,2-Propanediol in the cytosol. aldose reductase (acetol), encoded by bin20.fa_assembly.RAST.CDS.1240 and bin20.fa_assembly.RAST.CDS.2315_mRNA and bin20.fa_assembly.RAST.CDS.2315 and bin20.fa_assembly.RAST.CDS.1240_mRNA.
- CTP + 2,3-Bis-O-(geranylgeranyl)glycerol 1-phosphate ⇌ PPi + CDP-2,3-bis-O-(geranylgeranyl)-sn-glycerol in the cytosol. CTP:2,3-bis-O-(geranylgeranyl)-sn-glycerol-1-phosphatecytidylyltransferase (EC 2.7.7.67), encoded by bin20.fa_assembly.RAST.CDS.1663 and bin20.fa_assembly.RAST.CDS.1663_mRNA.
- L-Serine + CDP-2,3-bis-O-(geranylgeranyl)-sn-glycerol → CMP + H+ + (2S,8S,12E,16E,20E)-2-azaniumyl-13,17,21,25-tetramethyl-5-oxido-8-{[(2E,6E,10E)-3,7,11,15-tetramethylhexadeca-2,6,10,14-tetraen-1-yl]oxy}-4,6,10-trioxa-5-phosphahexacosa-12,16,20,24-tetraen-1-oate 5-oxide in the cytosol. CDP-2,3-bis-O-(geranylgeranyl)-sn-glycerol:L-serine 2,3-bis-O-(geranylgeranyl)-sn-glycerol phosphotransferase (EC 2.7.8.38), encoded by bin20.fa_assembly.RAST.CDS.2051.
- NADP + DL-Glyceryl 1-phosphate ⇌ NADPH + H+ + Glycerone-phosphate in the cytosol. sn-Glycerol-1-phosphate:NADP 2-oxidoreductase (EC 1.1.1.261), encoded by bin20.fa_assembly.RAST.CDS.2709 and bin20.fa_assembly.RAST.CDS.2709_mRNA.
- 8 NADH + 8 H+ + 2,3-Bis-O-(geranylgeranyl)glycerol 1-phosphate → 8 NAD + (2S)-2,3-bis{[(3R,7R,11R)-3,7,11,15-tetramethylhexadecyl]oxy}propyl phosphate in the cytosol. 2,3-bis-(O-phytany)l-sn-glycerol 1-phosphate:NAD+ oxidoreductase (EC 1.3.1.101), encoded by bin20.fa_assembly.RAST.CDS.2372 and bin20.fa_assembly.RAST.CDS.2372_mRNA and bin20.fa_assembly.RAST.CDS.3428 and bin20.fa_assembly.RAST.CDS.1756 and bin20.fa_assembly.RAST.CDS.1756_mRNA and bin20.fa_assembly.RAST.CDS.3428_mRNA.
- 8 NADPH + 8 H+ + 2,3-Bis-O-(geranylgeranyl)glycerol 1-phosphate → 8 NADP + (2S)-2,3-bis{[(3R,7R,11R)-3,7,11,15-tetramethylhexadecyl]oxy}propyl phosphate in the cytosol. 2,3-bis-(O-phytany)l-sn-glycerol 1-phosphate:NADP+ oxidoreductase, encoded by bin20.fa_assembly.RAST.CDS.2372 and bin20.fa_assembly.RAST.CDS.2372_mRNA and bin20.fa_assembly.RAST.CDS.3428 and bin20.fa_assembly.RAST.CDS.1756 and bin20.fa_assembly.RAST.CDS.1756_mRNA and bin20.fa_assembly.RAST.CDS.3428_mRNA.

Genes: bin20.fa_assembly.RAST.CDS.2052, bin20.fa_assembly.RAST.CDS.4051, bin20.fa_assembly.RAST.CDS.4051_mRNA, bin20.fa_assembly.RAST.CDS.1240, bin20.fa_assembly.RAST.CDS.2315_mRNA, bin20.fa_assembly.RAST.CDS.2315, bin20.fa_assembly.RAST.CDS.1240_mRNA, bin20.fa_assembly.RAST.CDS.1663, bin20.fa_assembly.RAST.CDS.1663_mRNA, bin20.fa_assembly.RAST.CDS.2709, bin20.fa_assembly.RAST.CDS.2709_mRNA, bin20.fa_assembly.RAST.CDS.2372, bin20.fa_assembly.RAST.CDS.2372_mRNA, bin20.fa_assembly.RAST.CDS.3428, bin20.fa_assembly.RAST.CDS.1756, bin20.fa_assembly.RAST.CDS.1756_mRNA, bin20.fa_assembly.RAST.CDS.3428_mRNA, bin20.fa_assembly.RAST.CDS.2051